One subsystem of SRR9220455.asm1 (Gibbons-Lab/2021_microbiome_course_data), a genome-scale metabolic model of an organism or community that the file does not name: 17 reactions and 22 genes.
The model file names no subsystems; reactions are grouped by the subsystem or pathway that their identifiers have in BiGG, VMH, KEGG or MetaCyc, so a group may be only a fragment of its pathway.

1. Alkaline phosphatase  Dihydroneopterin, EC 3.1.3.1
   2-Amino-4-hydroxy-6-(erythro-1,2,3-trihydroxypropyl)dihydropteridine triphosphate + 3 H2O -> Dihydroneopterin + 2 H+ + 3 Phosphate  (cytosol)
   Genes: k141_122_166 or k141_79_59

2. Folate reductase, EC 1.5.1.3
   Folate + NADPH + H+ -> 7,8-Dihydrofolate + NADP+  (cytosol)
   Genes: k141_89_224

3. Glycolaldehyde dehydrogenase, EC 1.2.1.21
   Glycolaldehyde + H2O + NAD+ -> Glycolate + 2 H+ + NADH  (cytosol)
   Genes: k141_102_188 or k141_109_29 or k141_22_138 or k141_89_124 or k141_95_96 or k141_98_49

4. 2-amino-4-hydroxy-6-hydroxymethyldihydropteridine diphosphokinase
   2 Amino 4 hydroxy 6 hydroxymethyl 7 8 dihydropteridine + ATP -> 2 Amino 4 hydroxy 6 hydroxymethyl 7 8 dihydropteridine diphosphate + AMP + H+  (cytosol)
   Genes: k141_119_91 or k141_89_314

5. Dihydropteroate synthase, EC 2.5.1.15
   2 Amino 4 hydroxy 6 hydroxymethyl 7 8 dihydropteridine diphosphate + 4-Aminobenzoate -> Dihydropteroate + Diphosphate  (cytosol)
   Genes: k141_119_91

6. Aminomethyltransferase, EC 2.1.2.10
   5-Formyltetrahydrofolate + H+ -> H2O + 5,10-Methenyltetrahydrofolate  (cytosol)
   Genes: k141_65_245 or k141_65_251

7. Methenyltetrahydrofolate cyclohydrolase, EC 1.5.1.15, 3.5.4.9
   H2O + 5,10-Methenyltetrahydrofolate <-> 10-Formyltetrahydrofolate + H+  (cytosol)
   Genes: k141_122_18

8. Formyltetrahydrofolate deformylase, EC 3.5.1.10
   10-Formyltetrahydrofolate + H2O -> Formate + H+ + 5,6,7,8-Tetrahydrofolate  (cytosol)
   Genes: k141_22_67

9. Formate-tetrahydrofolate ligase, EC 6.3.4.3
   ATP + Formate + 5,6,7,8-Tetrahydrofolate -> 10-Formyltetrahydrofolate + ADP + Phosphate  (cytosol)
   Genes: k141_122_18

10. Glycine Cleavage System, EC 1.4.4.2, 1.8.1.4, 2.1.2.10
   Glycine + NAD+ + 5,6,7,8-Tetrahydrofolate -> CO2 + 5,10-Methylenetetrahydrofolate + NADH + Ammonium  (cytosol)
   Genes: k141_65_252 or (k141_65_251 and k141_65_252 and k141_65_253 and k141_89_288)

11. Methylenetetrahydrofolate dehydrogenase (NADP), EC 1.5.1.5
   5,10-Methylenetetrahydrofolate + NADP+ <-> 5,10-Methenyltetrahydrofolate + NADPH  (cytosol)
   Genes: k141_122_18

12. Methenyltetrahydrofolate cyclohydrolase, EC 1.5.1.15, 3.5.4.9
   H2O + 5,10-Methenyltetrahydrofolate -> 10-Formyltetrahydrofolate + H+  (cytosol)
   Genes: k141_122_18

13. Tetrahydrofolate aminomethyltransferase, EC 2.1.2.10
   H2O + 5,10-Methenyltetrahydrofolate -> 5-Formyltetrahydrofolate + H+  (cytosol)
   Genes: k141_102_289

14. 5 formethyltetrahydrofolate cyclo ligase, EC 6.3.3.2
   5-Formyltetrahydrofolate + ATP -> ADP + 5,10-Methenyltetrahydrofolate + Phosphate  (cytosol)
   Genes: k141_65_245

15. Methylenetetrahydrofolate dehydrogenase  NAD, EC 1.5.1.15
   5,10-Methylenetetrahydrofolate + NAD+ -> 5,10-Methenyltetrahydrofolate + NADH  (cytosol)
   Genes: k141_122_18 or k141_33_16

16. 5,10-methylenetetrahydrofolate reductase (NADH), EC 1.5.1.20
   2 H+ + 5,10-Methylenetetrahydrofolate + NADH -> 5-Methyltetrahydrofolate + NAD+  (cytosol)
   Genes: k141_36_76

17. 5 10 methylenetetrahydrofolatereductase  NADPH, EC 1.5.1.20
   2 H+ + 5,10-Methylenetetrahydrofolate + NADPH -> 5-Methyltetrahydrofolate + NADP+  (cytosol)
   Genes: k141_33_8 or k141_36_76

Subsystem: Folate Metabolism